AGORA2 Staphylococcus aureus HIF003 B2N C: Vitamin B6 metabolism
Organism: Staphylococcus aureus HIF003 B2N C
3 reactions and 4 genes.

1. 4-Hydroxy-L-threonine synthase, EC 4.2.3.1
   H2O + O-Phospho-4-hydroxy-L-threonine → 4-Hydroxy-L-threonine + phosphate  (cytosol)
   Genes: SW1_RS07700

2. Erythronate 4-phosphate (4per) dehydrogenase, EC 1.1.1.290
   4-Phospho-D-erythronate + NAD+ ⇌ H+ + NADH + 2-Oxo-3-hydroxy-4-phosphobutanoate  (cytosol)
   Genes: 1156998.3.1135_4.peg

3. Pyridoxine biosynthesis glutamine amidotransferase, EC 2.4.2.-
   Glyceraldehyde 3-phosphate + L-glutamine + D-ribulose 5-phosphate(2-) → L-glutamate + 3 H2O + H+ + phosphate + Pyridoxal 5-phosphate  (cytosol)
   Genes: SW1_RS04040 or SW1_RS04035

Genes: SW1_RS07700, 1156998.3.1135_4.peg, SW1_RS04040, SW1_RS04035